Pathway: Proteasome - Methanococcus maripaludis C7
KEGG pathway mmz03050
Organism: Methanococcus maripaludis C7 (Prokaryotes > Archaea > Methanobacteriota > Methanococcus)
Genes are placed on KEGG's reference pathway by orthology. The organism may not use every step.
Class: Genetic Information Processing > Folding, sorting and degradation

## Genes
- MmarC7_0920: 26S proteasome subunit P45 family [K03420]
- MmarC7_1253: Proteasome endopeptidase complex [K03432; EC 3.4.25.1]
- MmarC7_1722: Proteasome endopeptidase complex [K03433; EC 3.4.25.1]
